One subsystem of Path2Models BMID000000141118, a genome-scale metabolic model of Rhodoferax ferrireducens (strain DSM 15236 / ATCC BAA-621 / T118): 4 reactions and 4 genes.
The model assigns no subsystems; reactions are grouped by the KEGG pathway of their KEGG reaction, so a group may be only a fragment of its pathway. Arrows are two-way because the pipeline did not curate directions.

1. Glutathione: 15-HPETE oxidoreductase, EC 1.11.1.9
   15(S)-HPETE(1-) + 2 glutathione ⇌ glutathione disulfide(2-) + H2O + 15(S)-HETE(1-)  (intracellular)
   Genes: Rfer_0484

2. Glutathione: 5-HPETE oxidoreductase, EC 1.11.1.9
   2 glutathione + 5(S)-HPTE ⇌ glutathione disulfide(2-) + H2O + 5-hydroxy-6E,8Z,11Z,14Z-icosatetraenoate  (intracellular)
   Genes: Rfer_0484

3. Phosphatidylcholine 2-acylhydrolase, EC 3.1.1.4
   arachidonate + 1-acylglycerophosphocholine ⇌ a 1,2-diacyl-sn-glycero-3-phosphocholine + H2O  (intracellular)
   Genes: Rfer_0525

4. (5-Glutamyl)-peptide:amino-acid 5-glutamyltransferase, EC 2.3.2.2
   H(+) + an L-amino acid + leukotriene C4 ⇌ 5-L-glutamyl amino acid + leukotriene D4  (intracellular)
   Genes: Rfer_3386 or MetaCyc_GHU9_3428_MONOMER

Genes: Rfer_0484, Rfer_0525, Rfer_3386, MetaCyc_GHU9_3428_MONOMER

Subsystem: Arachidonic acid metabolism